Clostridium_difficile_630_SEED_model (csbl/Jenior_CdifficileGENRE_2021): Taurine and hypotaurine metabolism
Organism: Clostridioides difficile 630
3 reactions and 5 genes.
The model file names no subsystems; reactions are grouped by the subsystem or pathway that their identifiers have in BiGG, VMH, KEGG or MetaCyc, so a group may be only a fragment of its pathway.

reaction | equation | compartment | EC | gene rule | PMID
3 Sulfo L alanine carboxy lyase taurine forming | H+ + L-Cysteate <=> CO2 + Taurine | cytosol_0 | 4.1.1.-, 4.1.1.15, 4.1.1.29 | fig|272563.8.peg.927 | -
L-arginine:taurine amidinotransferase | L-Arginine + Taurine <=> Ornithine + Taurocyamine | cytosol_0 | 2.1.4.1 | fig|272563.8.peg.2218 or fig|272563.8.peg.2446 or fig|272563.8.peg.3250 | -
ATP:acetate phosphotransferase | ATP + Acetate <=> ADP + Acetylphosphate | cytosol_0 | 2.7.2.1, 2.7.2.15 | fig|272563.8.peg.1233 | -